Arginine and proline metabolism in an organism or community that the file does not name
Subsystem of gapfilled (petemeng/metagenomics-best-practices), a genome-scale metabolic model of an organism or community that the file does not name. It holds 26 reactions and 22 genes.
The model file names no subsystems; reactions are grouped by the subsystem or pathway that their identifiers have in BiGG, VMH, KEGG or MetaCyc, so a group may be only a fragment of its pathway.

reaction | equation | compartment | EC | gene rule | PMID
ACODA: Acetylornithine deacetylase | N2-Acetyl-L-ornithine + H2O → Acetate + Ornithine | cytosol | 3.5.1.14, 3.5.1.16 | SGB_024__k141_24255_51 | -
OCBT: Ornithine carbamoyltransferase | Carbamoyl phosphate + Ornithine ⇌ L-Citrulline + H+ + Phosphate | cytosol | 2.1.3.3 | SGB_024__k141_31494_94 | -
ARGSS: Argininosuccinate synthase | L-Aspartate + ATP + L-Citrulline → AMP + N(omega)-(L-Arginino)succinate + H+ + Diphosphate | cytosol | 6.3.4.5 | SGB_024__k141_33000_13 | -
ARGSL: Argininosuccinate lyase | N(omega)-(L-Arginino)succinate ⇌ L-Arginine + Fumarate | cytosol | 4.3.2.1 | SGB_024__k141_33000_12 | -
ORNDC: Ornithine Decarboxylase | H+ + Ornithine → CO2 + Putrescine | cytosol | 4.1.1.17 | SGB_024__k141_38992_41 | -
SPMS: Spermidine synthase | S-Adenosylmethioninamine + Putrescine → 5-Methylthioadenosine + H+ + Spermidine | cytosol | 2.5.1.16 | SGB_024__k141_54566_125 | -
MTAN: Methylthioadenosine nucleosidase | 5-Methylthioadenosine + H2O → 5-Methylthio-D-ribose + Adenine | cytosol | 3.2.2.16, 3.2.2.9 | SGB_024__k141_31494_123 | -
MTRK: 5-methylthioribose kinase | 5-Methylthio-D-ribose + ATP → 5-Methylthio-5-deoxy-D-ribose 1-phosphate + ADP + H+ | cytosol | 2.7.1.100 | - | -
MTRI: 5-methylthioribose-1-phosphate isomerase | 5-Methylthio-5-deoxy-D-ribose 1-phosphate ⇌ 5-Methylthio-5-deoxy-D-ribulose 1-phosphate | cytosol | 5.3.1.23 | SGB_024__k141_38992_282 or SGB_024__k141_41027_149 | -
ORNTA: Ornithine transaminase | 2-Oxoglutarate + Ornithine ⇌ L-Glutamate 5-semialdehyde + L-Glutamate | cytosol | 2.6.1.13 | SGB_024__k141_33000_8 | -
G5SADs: L-glutamate 5-semialdehyde dehydratase (spontaneous) | L-Glutamate 5-semialdehyde → 1-Pyrroline-5-carboxylate + H2O + H+ | cytosol | - | none (spontaneous) | -
P5CR: Pyrroline-5-carboxylate reductase | 1-Pyrroline-5-carboxylate + 2 H+ + NADPH → NADP+ + L-Proline | cytosol | 1.5.1.2 | SGB_024__k141_8671_1 | -
ACGS: N-acetylglutamate synthase | Acetyl-CoA + L-Glutamate → N-Acetyl-L-glutamate + CoA + H+ | cytosol | 2.3.1.1 | SGB_024__k141_33000_10 | -
ACGK: Acetylglutamate kinase | N-Acetyl-L-glutamate + ATP → N-Acetyl-L-glutamyl 5-phosphate + ADP | cytosol | 2.7.2.8 | SGB_024__k141_33000_9 | -
AGPR: N-acetyl-g-glutamyl-phosphate reductase | N-Acetyl-L-glutamate 5-semialdehyde + NADP+ + Phosphate ⇌ N-Acetyl-L-glutamyl 5-phosphate + H+ + NADPH | cytosol | 1.2.1.38 | SGB_024__k141_33000_11 | -
ACOTA: Acetylornithine transaminase | N2-Acetyl-L-ornithine + 2-Oxoglutarate ⇌ N-Acetyl-L-glutamate 5-semialdehyde + L-Glutamate | cytosol | 2.6.1.11 | SGB_024__k141_33000_8 | -
NACODA: N-acetylornithine deacetylase | N-Acetyl-L-glutamate 5-semialdehyde + H2O → Acetate + L-Glutamate 5-semialdehyde | cytosol | - | SGB_024__k141_24255_51 | -
GLU5K: Glutamate 5-kinase | ATP + L-Glutamate → ADP + L-Glutamate 5-phosphate | cytosol | 2.7.2.11 | SGB_024__k141_26170_6 | -
G5SD: Glutamate-5-semialdehyde dehydrogenase | L-Glutamate 5-phosphate + H+ + NADPH → L-Glutamate 5-semialdehyde + NADP+ + Phosphate | cytosol | 1.2.1.41 | SGB_024__k141_26170_5 | -
ADMDC: Adenosylmethionine decarboxylase | S-Adenosyl-L-methionine + H+ → S-Adenosylmethioninamine + CO2 | cytosol | 4.1.1.50 | SGB_024__k141_54566_124 | -
CBPS: Carbamoyl-phosphate synthase (glutamine-hydrolysing) | 2 ATP + L-Glutamine + H2O + Bicarbonate → 2 ADP + Carbamoyl phosphate + L-Glutamate + 2 H+ + Phosphate | cytosol | 6.3.5.5 | SGB_024__k141_8671_24 and SGB_024__k141_8671_25 | -
HPROb: L hydroxyproline reductase  NADP | L 1 Pyrroline 3 hydroxy 5 carboxylate + 2 H+ + NADPH ⇌ Trans 4 Hydroxy L proline + NADP+ | cytosol | 1.5.1.12, 1.5.1.2 | SGB_024__k141_8671_1 | -
PY5CDHE | L 1 Pyrroline 3 hydroxy 5 carboxylate + 2 H2O + NADP+ → L erythro 4 Hydroxyglutamate + H+ + NADPH | cytosol | - | - | -
EHGLAT: L erythro 4 Hydroxyglutamate2 oxoglutarate aminotransferase | 2-Oxoglutarate + L erythro 4 Hydroxyglutamate → 4 Hydroxy 2 oxoglutarate + L-Glutamate | cytosol | 2.6.1.23 | SGB_024__k141_15871_63 or SGB_024__k141_38992_116 | -
SSALx: Succinate-semialdehyde dehydrogenase (NAD) | H2O + NAD+ + Succinic semialdehyde → 2 H+ + NADH + Succinate | cytosol | 1.2.1.16, 1.2.1.24 | SGB_024__k141_7310_32 | -
SSALy: Succinate-semialdehyde dehydrogenase (NADP) | H2O + NADP+ + Succinic semialdehyde → 2 H+ + NADPH + Succinate | cytosol | 1.2.1.16, 1.2.1.79 | SGB_024__k141_7310_32 | -

Genes: SGB_024__k141_33000_9, SGB_024__k141_33000_10, SGB_024__k141_24255_51, SGB_024__k141_33000_8, SGB_024__k141_54566_124, SGB_024__k141_33000_11, SGB_024__k141_33000_12, SGB_024__k141_33000_13, SGB_024__k141_8671_24, SGB_024__k141_8671_25, SGB_024__k141_15871_63, SGB_024__k141_38992_116, SGB_024__k141_26170_5, SGB_024__k141_26170_6, SGB_024__k141_8671_1, SGB_024__k141_31494_123, SGB_024__k141_38992_282, SGB_024__k141_41027_149, SGB_024__k141_31494_94, SGB_024__k141_38992_41, SGB_024__k141_54566_125, SGB_024__k141_7310_32